One subsystem of 357544.13 (emmamglass/PATHGENN), a genome-scale metabolic model of Helicobacter pylori HPAG1: 18 reactions and 23 genes.
The model file names no subsystems; reactions are grouped by the subsystem or pathway that their identifiers have in BiGG, VMH, KEGG or MetaCyc, so a group may be only a fragment of its pathway.
The model names genes by KEGG entries, such as hpa:HPAG1_0106. These are probably homologs, not this organism's own genes.

- L-Cystine + H2O <=> Thiocysteine + NH3 + Pyruvate in the cytosol. L-Cystine L-Cysteine-Lyase (Deaminating) (EC 4.4.1.1, 4.4.1.8), encoded by hpa:HPAG1_0106.
- (2R)-2-azaniumyl-4-{[(2R)-2-azaniumyl-2-carboxylatoethyl]sulfanyl}butanoate + H2O => Homocysteine + NH3 + Pyruvate in the cytosol. Beta-cystathionase (EC 4.4.1.8), encoded by hpa:HPAG1_0106.
- 5-Methyltetrahydrofolate + Homocysteine <=> L-Methionine + Tetrahydrofolate in the cytosol. 5-Methyltetrahydrofolate:L-homocysteine S-methyltransferase (EC 2.1.1.13), encoded by daa:AKL17_2636.
- L-Methionine + H2O + ATP => Phosphate + PPi + S-Adenosyl-L-methionine + H+ in the cytosol. Methionine Adenosyltransferase (EC 2.5.1.6), encoded by hpa:HPAG1_0191.
- S-Adenosyl-L-methionine + DNA cytosine <=> S-Adenosyl-homocysteine + DNA 5-methylcytosine + H+ in the cytosol. DNA (cytosine-5-)-methyltransferase (EC 2.1.1.37), encoded by hpp:HPP12_0048 or gle:CJD39_08640 or mbh:MMB_0688 or ank:AnaeK_3948 or aarg:Aargi30884_20100 or hpa:HPAG1_0047 or hca:HPPC18_00245 or echg:FY206_05140 or sgq:SGLAD_v1c04160 or hpa:HPAG1_1059 or hpa:HPAG1_0460 or leq:BCB68_09495.
- H2O + S-Adenosyl-homocysteine <=> S-Ribosylhomocysteine + Adenine in the cytosol. S-Adenosyl-L-homocysteine homocysteinylribohydrolase (EC 3.2.2.9), encoded by hpa:HPAG1_0090.
- H2O + 5-Methylthioadenosine <=> 5-Methylthio-D-ribose + Adenine in the cytosol. 5'-methylthioadenosine nucleosidase (EC 3.2.2.16, 3.2.2.9), encoded by hpa:HPAG1_0090.
- S-Ribosylhomocysteine => N-(3-Oxododecanoyl)homoserine lactone + Homocysteine in the cytosol. S-(5-deoxy-D-ribos-5-yl)-L-homocysteine homocysteine-lyase[(4S)-4,5-dihydroxypentan-2,3-dione-forming] (EC 4.4.1.21), encoded by hpa:HPAG1_0105.
- L-Serine <=> Dehydroalanine + H2O in the cytosol. L-Serine hydro-lyase (deaminating) (EC 4.3.1.17), encoded by hpa:HPAG1_0130.
- Acetyl-CoA + L-Serine <=> O-Acetyl-L-serine + CoA in the cytosol. Serine Acetyltransferase (EC 2.3.1.30), encoded by hpa:HPAG1_1152.
- H2S + O-Acetyl-L-serine => Acetate + L-Cysteine in the cytosol. Cysteine Synthase (EC 2.5.1.47, 2.5.1.65), encoded by hpa:HPAG1_0107.
- L-Cysteine + H2O => H2S + NH3 + Pyruvate + H+ in the cytosol. L-Cysteine Hydrogen-Sulfide-Lyase (Deaminating; Pyruvate-Forming) (EC 4.1.99.1, 4.4.1.1, 4.4.1.28), encoded by hpa:HPAG1_0106.
- Mercaptopyruvate + L-Glutamate <=> 2-Oxoglutarate + L-Cysteine in the cytosol. CGT (EC 2.6.1.1, 2.6.1.3), encoded by hpa:HPAG1_0655.
- L-Cysteate + 2-Oxoglutarate <=> 3-Sulfopyruvate + L-Glutamate in the cytosol. L-Cysteate:2-oxoglutarate aminotransferase (EC 2.6.1.1), encoded by hpa:HPAG1_0655.
- 3-Sulfinoalanine + 2-Oxoglutarate <=> 3-Sulfinopyruvate + L-Glutamate in the cytosol. 3-Sulfino-L-Alanine:2-Oxoglutarate Aminotransferase (EC 2.6.1.1), encoded by hpa:HPAG1_0655.
- methylthioribose-1-phosphate <=> methylthioribulose-1-phosphate in the cytosol. 5-Methylthio-5-deoxy-D-ribose-1-phosphate ketol-isomerase (EC 5.3.1.23), encoded by aae:aq_2114.
- Putrescine + S-Adenosylmethioninamine <=> Spermidine + H+ + 5-Methylthioadenosine in the cytosol. Putrescine Aminopropyltransferase (EC 2.5.1.16), encoded by hpa:HPAG1_0818.
- Spermine + H+ + 5-Methylthioadenosine <=> Spermidine + S-Adenosylmethioninamine in the cytosol. S-Adenosylmethioninamine:Spermidine 3-Aminopropyltransferase (EC 2.5.1.16, 2.5.1.22), encoded by hpa:HPAG1_0818.

Genes: hpp:HPP12_0048, gle:CJD39_08640, mbh:MMB_0688, ank:AnaeK_3948, aarg:Aargi30884_20100, hpa:HPAG1_0047, hca:HPPC18_00245, echg:FY206_05140, sgq:SGLAD_v1c04160, hpa:HPAG1_1059, hpa:HPAG1_0460, leq:BCB68_09495, hpa:HPAG1_0106, hpa:HPAG1_0191, hpa:HPAG1_0130, hpa:HPAG1_1152, hpa:HPAG1_0105, hpa:HPAG1_0818, aae:aq_2114, hpa:HPAG1_0655, daa:AKL17_2636, hpa:HPAG1_0107, hpa:HPAG1_0090

Subsystem: Cysteine and methionine metabolism